Butanoate metabolism - Bacillus subtilis subsp. subtilis AG1839
KEGG pathway bsut00650
Organism: Bacillus subtilis subsp. subtilis AG1839 (Prokaryotes > Bacteria > Bacilli > Bacillus)
The steps and any description are KEGG's general ones. This genome's genes are matched to them by orthology.
Class: Metabolism > Carbohydrate metabolism

## GABA (gamma-Aminobutyrate) shunt (module M00027, partly present)
Step 1: L-Glutamate => 4-Aminobutanoate. Reaction R00261. No gene is listed for this step.
Step 2: 4-Aminobutanoate <=> Succinate semialdehyde. 4-Aminobutanoate + 2-Oxoglutarate <=> Succinate semialdehyde + L-Glutamate (R01648, EC 2.6.1.19). Catalysed by 4-aminobutyrate aminotransferase / (S)-3-amino-2-methylpropionate transaminase / 5-aminovalerate transaminase: gabT (BSUB_00441).
Step 3: Succinate semialdehyde => Succinate. Succinate semialdehyde + NAD+ + H2O <=> Succinate + NADH + H+ (R00713, EC 1.2.1.16). Catalysed by succinate-semialdehyde dehydrogenase / glutarate-semialdehyde dehydrogenase: gabD (BSUB_00442). Alternatively: Succinate semialdehyde + NADP+ + H2O <=> Succinate + NADPH + H+ (R00714, EC 1.2.1.16, 1.2.1.79). Catalysed by succinate-semialdehyde dehydrogenase / glutarate-semialdehyde dehydrogenase: gabD.

## Ketone body biosynthesis, acetyl-CoA => acetoacetate/3-hydroxybutyrate/acetone (module M00088, partly present)
Step 1: Acetyl-CoA <=> Acetoacetyl-CoA. 2 Acetyl-CoA <=> CoA + Acetoacetyl-CoA (R00238, EC 2.3.1.9). Catalysed by acetyl-CoA C-acetyltransferase: yhfS (BSUB_01132), mmgA (BSUB_02591).
Step 2: Acetoacetyl-CoA + Acetyl-CoA => (S)-3-Hydroxy-3-methylglutaryl-CoA. Reaction R01978. No gene is listed for this step.
Step 3: (S)-3-Hydroxy-3-methylglutaryl-CoA => Acetoacetate + Acetyl-CoA. (S)-3-Hydroxy-3-methylglutaryl-CoA <=> Acetyl-CoA + Acetoacetate (R01360, EC 4.1.3.4). Catalysed by hydroxymethylglutaryl-CoA lyase: yngG (BSUB_01961).
Step 4: Acetoacetate <=> (R)-3-Hydroxybutanoate. (R)-3-Hydroxybutanoate + NAD+ <=> Acetoacetate + NADH + H+ (R01361, EC 1.1.1.30). Catalysed by 3-hydroxybutyrate dehydrogenase: yxjF (BSUB_04137).
Step 5: From the product of step 3: Acetoacetate => Acetone. Reaction R01366. No gene is listed for this step.

## Further reactions
  Acetoacetate <=> Acetoacetyl-CoA. Succinyl-CoA + Acetoacetate <=> Succinate + Acetoacetyl-CoA (R00410, EC 2.8.3.5). Catalysed by 3-oxoacid CoA-transferase subunit A: scoA (BSUB_04139); 3-oxoacid CoA-transferase subunit B: scoB (BSUB_04138).
  Acetoacetyl-CoA <=> Acetoacetate. Acetoacetyl-CoA + Acetate <=> Acetoacetate + Acetyl-CoA (R01359, EC 2.8.3.8). Catalysed by acetate CoA/acetoacetate CoA-transferase alpha subunit: yodS (BSUB_02125); acetate CoA/acetoacetate CoA-transferase beta subunit: yodR (BSUB_02124).
  Succinate <=> Fumarate. Quinone + Succinate <=> Hydroquinone + Fumarate (R02164, EC 1.3.5.1). Catalysed by succinate dehydrogenase flavoprotein subunit: sdhA (BSUB_03032); succinate dehydrogenase iron-sulfur subunit: sdhB (BSUB_03031); succinate dehydrogenase cytochrome b subunit: sdhC (BSUB_03033).
  (R)-Malate <=> Pyruvate. (R)-Malate + NAD+ <=> Pyruvate + CO2 + NADH + H+ (R00215, EC 1.1.1.83). Catalysed by tartrate dehydrogenase/decarboxylase / D-malate dehydrogenase: ycsA (BSUB_00452).
  Pyruvate => (S)-2-Acetolactate. (S)-2-Acetolactate + CO2 <=> 2 Pyruvate (R00226, EC 2.2.1.6). Catalysed by acetolactate synthase I/II/III large subunit: ilvB (BSUB_03018), alsS (BSUB_03834); acetolactate synthase I/III small subunit: ilvH (BSUB_03017).
  (S)-2-Acetolactate => (R)-Acetoin. (S)-2-Acetolactate <=> (R)-Acetoin + CO2 (R02948, EC 4.1.1.5). Catalysed by acetolactate decarboxylase: alsD (BSUB_03833).
  (R)-Acetoin <=> (R,R)-Butane-2,3-diol. (R,R)-Butane-2,3-diol + NAD+ <=> (R)-Acetoin + NADH + H+ (R02946, EC 1.1.1.4). Catalysed by (R,R)-butanediol dehydrogenase / meso-butanediol dehydrogenase / diacetyl reductase: bdhA (BSUB_00691).
  Diacetyl => (R)-Acetoin. (R)-Acetoin + NAD+ <=> Diacetyl + NADH + H+ (R02855, EC 1.1.1.303). Catalysed by (R,R)-butanediol dehydrogenase / meso-butanediol dehydrogenase / diacetyl reductase: bdhA.
  Butanoyl-CoA <=> Butanoylphosphate. Butanoyl-CoA + Orthophosphate <=> CoA + Butanoylphosphate (R01174, EC 2.3.1.19). Catalysed by phosphate butyryltransferase: ptb (BSUB_02583).
  Butanoyl-CoA => Crotonoyl-CoA. Butanoyl-CoA + FAD <=> FADH2 + Crotonoyl-CoA (R01175, EC 1.3.8.1). Catalysed by butyryl-CoA dehydrogenase: acdA (BSUB_03952).
  Butanoyl-CoA <=> Butanoic acid. Butanoyl-CoA + Acetate <=> Butanoic acid + Acetyl-CoA (R01179, EC 2.8.3.8). Catalysed by acetate CoA/acetoacetate CoA-transferase alpha subunit: yodS; acetate CoA/acetoacetate CoA-transferase beta subunit: yodR.
  Butanoic acid <=> Butanoylphosphate. ATP + Butanoic acid <=> ADP + Butanoylphosphate (R01688, EC 2.7.2.7). Catalysed by butyrate kinase: buk (BSUB_02581).
  Crotonoyl-CoA <=> (S)-3-Hydroxybutanoyl-CoA. (S)-3-Hydroxybutanoyl-CoA <=> Crotonoyl-CoA + H2O (R03026, EC 4.2.1.150). Catalysed by short-chain-enoyl-CoA hydratase: yngF (BSUB_01960).
  (S)-3-Hydroxybutanoyl-CoA <=> Acetoacetyl-CoA. (S)-3-Hydroxybutanoyl-CoA + NAD+ <=> Acetoacetyl-CoA + NADH + H+ (R01975, EC 1.1.1.35). Catalysed by 3-hydroxyacyl-CoA dehydrogenase: fadN (BSUB_03505).
  (S)-3-Hydroxybutanoyl-CoA <=> Acetoacetyl-CoA. (S)-3-Hydroxybutanoyl-CoA + NADP+ <=> Acetoacetyl-CoA + NADPH + H+ (R01976, EC 1.1.1.157). Catalysed by 3-hydroxybutyryl-CoA dehydrogenase: mmgB (BSUB_02590).
  meso-2,3-Butanediol <=> (S)-Acetoin. meso-2,3-Butanediol + NAD+ <=> (S)-Acetoin + NADH + H+ (R10504, EC 1.1.1.-). Catalysed by (R,R)-butanediol dehydrogenase / meso-butanediol dehydrogenase / diacetyl reductase: bdhA.
